One subsystem of AGORA2 Aeromonas dhakensis 173, a genome-scale metabolic model of Aeromonas dhakensis 173, version 2.01: 19 reactions and 32 genes.

1. 3-deoxy-D-arabino-heptulosonate 7-phosphate synthetase, EC 4.1.2.15
   D-Erythrose 4-phosphate + H2O + Phosphoenolpyruvate => 2-Dehydro-3-deoxy-D-arabino-heptonate 7-phosphate + phosphate  (cytosol)
   Genes: unknown gene and (F879_RS0110500 or F879_RS0108670 or F879_RS0119555 or F879_RS0119330) and unknown gene

2. 3-dehydroquinate synthase, EC 4.2.3.4
   2-Dehydro-3-deoxy-D-arabino-heptonate 7-phosphate => 3-Dehydroquinate + phosphate  (cytosol)
   Genes: WP_017778955.1 or F879_RS0105250

3. 3-dehydroquinate dehydratase, irreversible, EC 4.2.1.10
   3-Dehydroquinate => 3-Dehydroshikimate + H2O  (cytosol)
   Genes: F879_RS0112805 or WP_005298040.1

4. shikimate dehydrogenase, EC 1.1.1.25
   3-Dehydroshikimate + H+ + NADPH <=> NADP+ + Shikimate  (cytosol)
   Genes: F879_RS0102510 or WP_017778610.1

5. shikimate kinase, EC 2.7.1.71
   ATP + Shikimate => ADP + H+ + Shikimate 5-phosphate  (cytosol)
   Genes: 1268076.3.1037_1.peg

6. 3-phosphoshikimate 1-carboxyvinyltransferase, EC 2.5.1.19
   Phosphoenolpyruvate + Shikimate 5-phosphate <=> 5-O-(1-Carboxyvinyl)-3-phosphoshikimate + phosphate  (cytosol)
   Genes: 1268076.3.2074_6.peg

7. chorismate synthase, EC 4.2.3.5
   5-O-(1-Carboxyvinyl)-3-phosphoshikimate => chorismate + phosphate  (cytosol)
   Genes: 1268076.3.2917_9.peg

8. chorismate mutase, EC 5.4.99.5
   chorismate => Prephenate  (cytosol)
   Genes: 1268076.3.1422_10_13.peg or 1268076.3.1720_10_23.peg

9. L-arogenate:2-oxoglutarate aminotransferase, EC 2.6.1.57
   L-Arogenate + Oxaloacetate <=> L-aspartate + Prephenate  (cytosol)
   Genes: 1268076.3.1017_21.peg or 1268076.3.1082_20.peg or 1268076.3.3462_21.peg or 1268076.3.661_16_21.peg or 1268076.3.661_16_21.peg or 1268076.3.836_21.peg

10. prephenate dehydratase, EC 4.2.1.51
   H+ + Prephenate => CO2 + H2O + keto-phenylpyruvate  (cytosol)
   Genes: 1268076.3.1422_10_13.peg

11. Phenylalanine Transaminase, EC 2.6.1.1, 2.6.1.42, 2.6.1.5, 2.6.1.57, 2.6.1.58, 2.6.1.9
   2-Oxoglutarate + L-phenylalanine <=> L-glutamate + keto-phenylpyruvate  (cytosol)
   Genes: 1268076.3.1017_21.peg or 1268076.3.1082_20.peg or 1268076.3.3462_21.peg or 1268076.3.661_16_21.peg or 1268076.3.661_16_21.peg or 1268076.3.836_21.peg

12. 3,4-Dihydroxy-L-phenylalanine:2-oxoglutarate aminotransferase
   2 L-dopa + 2 2-Oxoglutarate <=> 2 3-(4-hydroxyphenyl)pyruvate + 2 L-glutamate + O2  (cytosol)
   Genes: WP_017779633.1

13. Phenylpyruvate:Oxygen Oxidoreductase (Hydroxylating, Decarboxylating), EC 1.13.11.27
   O2 + keto-phenylpyruvate => 2-Hydroxyphenylacetate + CO2  (cytosol)
   Genes: (F879_RS0104060 or WP_005302356.1) or (WP_005302356.1 or F879_RS0104060)

14. 2-oxopent-4-enoate hydratase, EC 4.2.1.80
   H2O + 2-Oxopent-4-enoate => 4-Hydroxy-2-oxopentanoate  (cytosol)
   Genes: WP_017778804.1

15. L-Phenylalanine,tetrahydrobiopterin:oxygen oxidoreductase, EC 1.14.16.1
   O2 + L-phenylalanine + 5,6,7,8-tetrahydrobiopterin => 6,7-dihydrobiopterin + H2O + L-tyrosine  (cytosol)
   Genes: F879_RS0113385

16. Phenolic phosphate Hydrolase
   CO2 + H2O + Phenylphosphate <=> 4-hydroxybenzoate + 2 H+ + phosphate  (cytosol)
   Genes: WP_017779673.1 or WP_017779675.1

17. L-Phenylalanine, Tetrahydrobiopterin:Oxygen Oxidoreductase (4-Hydroxylating)
   O2 + L-phenylalanine + 5,6,7,8-tetrahydrobiopterin => 4a-hydroxytetrahydrobiopterin + L-tyrosine  (cytosol)
   Genes: F879_RS0113385

18. L-Phenylalanine Carboxy-Lyase, EC 4.1.1.28, 4.1.1.53
   H+ + L-phenylalanine => CO2 + 2-phenylethanamine  (cytosol)
   Genes: F879_RS0116890 or WP_017780408.1

19. L-Phenylalanine ammonia-lyase
   L-phenylalanine <=> trans-Cinnamate + Ammonium  (cytosol)
   Genes: WP_017781057.1 or F879_RS0101325 or WP_017778484.1

Genes: 1268076.3.1422_10_13.peg, 1268076.3.1720_10_23.peg, 1268076.3.2917_9.peg, F879_RS0110500, F879_RS0108670, F879_RS0119555, F879_RS0119330, WP_017779633.1, WP_017778955.1, F879_RS0105250, F879_RS0112805, WP_005298040.1, 1268076.3.1017_21.peg, 1268076.3.1082_20.peg, 1268076.3.3462_21.peg, 1268076.3.661_16_21.peg, 1268076.3.836_21.peg, WP_017778804.1, F879_RS0113385, WP_017779673.1, WP_017779675.1, F879_RS0116890, WP_017780408.1, F879_RS0104060, WP_005302356.1, 1268076.3.2074_6.peg, WP_017781057.1, F879_RS0101325, WP_017778484.1, F879_RS0102510, WP_017778610.1, 1268076.3.1037_1.peg

Subsystem: Phenylalanine metabolism